Cardiolipin Biosynthesis CL(15:0/15:1(9Z)/18:0/24:0) (PW011696)

Organism: Saccharomyces cerevisiae S288C
Source: YMDB

Reactions of these enzymes among the pathway's metabolites
1. PA(15:0/15:1(9Z)) + Hydrogen Ion + Cytidine triphosphate => Pyrophosphate + CDP-DG(15:0/15:1(9Z)); enzyme: Phosphatidate cytidylyltransferase (CDS1), Phosphatidate cytidylyltransferase, mitochondrial (TAM41)
2. CDP-DG(15:0/15:1(9Z)) + Glycerol 3-phosphate => PGP(15:0/15:1(9Z)) + Hydrogen Ion + Cytidine monophosphate; enzyme: CDP-diacylglycerol--glycerol-3-phosphate 3-phosphatidyltransferase (PGS1)
3. PGP(15:0/15:1(9Z)) + Water => Phosphate + PG(15:0/15:1(9Z)); enzyme: Phosphatidylglycerophosphatase GEP4, mitochondrial (GEP4)
4. PG(15:0/15:1(9Z)) + CDP-DG(18:0/24:0) => Cytidine monophosphate + Hydrogen Ion + CL(15:0/15:1(9Z)/18:0/24:0); enzyme: Cardiolipin synthase (CRD1)
5. CL(15:0/15:1(9Z)/18:0/24:0) => 1-MLCL(0:0/16:0/16:0/16:0); enzyme: Cld1p (N1P9W4)
6. 2-MLCL(16:0/16:0/16:0/0:0) => CL(15:0/15:1(9Z)/18:0/24:0); enzyme: Taz1p (N1NWI7)

Proteins
Probable 1-acyl-sn-glycerol-3-phosphate acyltransferase (SLC1, YDL052C, P33333); Glycerol-3-phosphate O-acyltransferase 1 (GPT1, YBL011W, P32784); Glycerol-3-phosphate O-acyltransferase 2 (GPT2, YKR067W, P36148); Lysophospholipid acyltransferase (ALE1, YOR175C, Q08548); CDP-diacylglycerol--glycerol-3-phosphate 3-phosphatidyltransferase (PGS1, YCL004W, P25578); Phosphatidate cytidylyltransferase (CDS1, YBR029C, P38221); Cardiolipin synthase (CRD1, YDL142C, Q07560); Lipase 5 (TGL5, YOR081C, Q12043); Lipase 4 (TGL4, YKR089C, P36165); Phosphatidylglycerophosphatase GEP4, mitochondrial (GEP4, YHR100C, P38812); Taz1p (N1NWI7); Cld1p (N1P9W4); Mitochondrial distribution and morphology protein 35 (MDM35, YKL053C-A, O60200); Mitochondrial distribution and morphology protein 10 (MDM10, YAL010C, P18409); Maintenance of mitochondrial morphology protein 1 (MMM1, YLL006W, P41800); Mitochondrial distribution and morphology protein 34 (MDM34, YGL219C, P53083); Phosphatidate cytidylyltransferase, mitochondrial (TAM41, YGR046W, P53230); Protein UPS1, mitochondrial (UPS1, YLR193C, Q05776); Lysophosphatidic acid:oleoyl-CoA acyltransferase 1 (LOA1, YPR139C, Q06508); Mitochondrial distribution and morphology protein 12 (MDM12, YOL009C, Q92328)

Metabolites
Coenzyme A; Glycerol 3-phosphate; Pyrophosphate; LPA(16:0/0:0); Cytidine triphosphate; Palmityl-CoA; Dihydroxyacetone phosphate; Cytidine monophosphate; NADPH; NADP; hexadec-2-enoyl-CoA; palmitoyl-CoA; hydron; water; phosphate; PA(16:0/16:1(9Z)); CL(15:0/15:1(9Z)/18:0/24:0); 1-MLCL(0:0/16:0/16:0/16:0); 2-MLCL(16:0/16:0/16:0/0:0); CDP-DG(15:0/15:1(9Z)); CDP-DG(18:0/24:0); PA(15:0/15:1(9Z)); PGP(15:0/15:1(9Z)); PG(15:0/15:1(9Z)); Glycerone phosphate